One subsystem of GCA_001729785.1 (dienerlab/2026_strain_course), a genome-scale metabolic model of an organism or community that the file does not name: 4 reactions and 5 genes.

reaction | equation | compartment | EC | gene rule | PMID
sulfoquinovose isomerase | 6-deoxy-6-sulfo-D-glucopyranose ⇌ 6-deoxy-6-sulfo-D-fructofuranose | cytosol | 5.3.1.31 | CP017183_1_4258 | -
sulfofructose kinase | ATP + 6-deoxy-6-sulfo-D-fructofuranose → H+ + ADP + 6-deoxy-1-O-phosphonato-6-sulfonato-D-fructofuranose | cytosol | 2.7.1.184 | CP017183_1_4255 | -
sulfofructosephosphate aldolase | 6-deoxy-1-O-phosphonato-6-sulfonato-D-fructofuranose → Glycerone-phosphate + 2-Hydroxy-3-oxopropane-1-sulfonate | cytosol | 4.1.2.57 | CP017183_1_3760 or CP017183_1_4257 | -
sulfolactaldehyde 3-reductase | H+ + NADH + 2-Hydroxy-3-oxopropane-1-sulfonate → NAD + 2,3-Dihydroxypropane-1-sulfonate | cytosol | 1.1.1.373 | CP017183_1_4256 | -

Subsystem: sulfoquinovose degradation I